Gut microbiome atlas model msp_0752: Fructose and mannose metabolism
Organism: Ruminococcus sp. CAG:624 & UBA6407 & UBA4697 (metagenomic species pangenome msp_0752)
10 reactions.
The model file names no subsystems; reactions are grouped by the subsystem or pathway that their identifiers have in BiGG, VMH, KEGG or MetaCyc, so a group may be only a fragment of its pathway.

reaction | equation | compartment | EC | gene rule | PMID
Protein-N(pai)-phosphohistidine:sugar N(pai)-phosphotransferase | H+ + D-Mannose + Protein N-pros-phosphohistidine → D-mannose-6-phosphate + Protein histidine | cytosol | 2.7.1.69 | - | -
D-Mannose 6-phosphate 1,6-phosphomutase | D-mannose-6-phosphate ⇌ D-Mannose1-phosphate | cytosol | 5.4.2.8 | - | -
GTP:alpha-D-mannose-1-phosphate guanylyltransferase | GTP + D-Mannose1-phosphate ⇌ PPi + GDP-mannose | cytosol | 2.7.7.13 | - | -
GDPmannose 4,6-hydro-lyase | GDP-mannose → H2O + GDP-4-dehydro-D-rhamnose | cytosol | 4.2.1.47 | - | -
GDP-6-deoxy-D-mannose:NAD+ 4-oxidoreductase | NADH + H+ + GDP-4-dehydro-D-rhamnose → NAD + GDP-D-rhamnose | cytosol | 1.1.1.187, 1.1.1.281 | - | -
GDP-6-deoxy-D-mannose:NADP+ 4-oxidoreductase | NADP + GDP-D-rhamnose ⇌ NADPH + H+ + GDP-4-dehydro-D-rhamnose | cytosol | 1.1.1.187, 1.1.1.281 | - | -
Protein-N(pai)-phosphohistidine:sugar N(pai)-phosphotransferase | H+ + D-Mannitol + Protein N-pros-phosphohistidine → D-mannitol-1-phosphate + Protein histidine | cytosol | 2.7.1.69 | - | -
Protein-N(pai)-phosphohistidine:sugar N(pai)-phosphotransferase | H+ + D-Fructose + Protein N-pros-phosphohistidine → D-fructose-1-phosphate + Protein histidine | cytosol | 2.7.1.69 | - | -
ATP:D-fructose-1-phosphate 6-phosphotransferase | ATP + D-fructose-1-phosphate → ADP + D-fructose-1,6-bisphosphate | cytosol | 2.7.1.56 | - | -
D-Fructose 1-phosphate D-glyceraldehyde-3-phosphate-lyase | D-fructose-1-phosphate → Glycerone-phosphate + D-Glyceraldehyde | cytosol | 4.1.2.13 | - | -